ecYeast7_proteomics (DD-DeCaF/model): Transport (part 3 of 27)
Organism: Saccharomyces cerevisiae S288C
4697 reactions and 133 genes.
The model file names no subsystems; reactions are grouped by the subsystem or pathway that their identifiers have in BiGG, VMH, KEGG or MetaCyc, so a group may be only a fragment of its pathway.

461. r_0105No1
   5.31124e-05 prot_P27796 [cytoplasm] + 3-oxotetradecanoyl-CoA [peroxisome] + CoA [peroxisome] → acetyl-CoA [peroxisome] + lauroyl-CoA [peroxisome]

462. r_0121No1
   3.56125e-06 prot_P13711 [cytoplasm] + lauroyl-CoA [peroxisome] + oxygen [peroxisome] → hydrogen peroxide [peroxisome] + trans-dodec-2-enoyl-CoA [peroxisome]

463. r_0845No1
   2.74213e-05 prot_P41903 [cytoplasm] + H2O [peroxisome] + lauroyl-CoA [peroxisome] → CoA [peroxisome] + H+ [peroxisome] + laurate [peroxisome]

464. fatty acid transport (reversible) (r_1771_REV)
   laurate [peroxisome] → laurate [cytoplasm]

465. fatty acid transport (r_1771)
   laurate [cytoplasm] → laurate [peroxisome]

466. r_0400No1
   0.00957854 prot_P39518 [extracellular] + ATP [peroxisome] + CoA [peroxisome] + laurate [peroxisome] → AMP [peroxisome] + diphosphate [peroxisome] + lauroyl-CoA [peroxisome]

467. r_0400_REVNo1
   0.000231481 prot_P39518 [extracellular] + AMP [peroxisome] + diphosphate [peroxisome] + lauroyl-CoA [peroxisome] → ATP [peroxisome] + CoA [peroxisome] + laurate [peroxisome]

468. laurate transport, cytoplasm-ER membrane (r_3508)
   laurate [cytoplasm] → laurate [endoplasmic reticulum membrane]

469. laurate transport, ER membrane-lipid particle (r_3681)
   laurate [endoplasmic reticulum membrane] → laurate [lipid particle]

470. laurate transport, ER membrane-lipid particle (reversible) (r_3681_REV)
   laurate [lipid particle] → laurate [endoplasmic reticulum membrane]

471. laurate transport, cytoplasm-ER membrane (reversible) (r_3508_REV)
   laurate [endoplasmic reticulum membrane] → laurate [cytoplasm]

472. laurate (n-C12:0) transport (reversible) (r_2186_REV)
   laurate [cytoplasm] → laurate [extracellular]

473. laurate (n-C12:0) transport (r_2186)
   laurate [extracellular] → laurate [cytoplasm]

474. r_2194No1
   0.00957854 prot_P30624 [cytoplasm] + CoA [endoplasmic reticulum membrane] + ATP [endoplasmic reticulum membrane] + laurate [endoplasmic reticulum membrane] → lauroyl-CoA [endoplasmic reticulum membrane] + AMP [endoplasmic reticulum membrane] + diphosphate [endoplasmic reticulum membrane]

475. lauroyl-CoA transport, cytoplasm-ER membrane (reversible) (r_3515_REV)
   lauroyl-CoA [endoplasmic reticulum membrane] → lauroyl-CoA [cytoplasm]

476. fatty acyl-CoA transport via ABC system (C12:0) (r_2219)
   ATP [cytoplasm] + H2O [cytoplasm] + lauroyl-CoA [cytoplasm] → ADP [cytoplasm] + H+ [cytoplasm] + lauroyl-CoA [peroxisome] + phosphate [cytoplasm]
   Genes: PXA2 and PXA1

477. lauroyl-CoA transport, cytoplasm-ER membrane (r_3515)
   lauroyl-CoA [cytoplasm] → lauroyl-CoA [endoplasmic reticulum membrane]

478. r_2154No1
   2.77778e-06 prot_P39540 [cytoplasm] + lauroyl-CoA [endoplasmic reticulum membrane] + malonyl-CoA [endoplasmic reticulum membrane] + H+ [endoplasmic reticulum membrane] → CO2 [endoplasmic reticulum membrane] + CoA [endoplasmic reticulum membrane] + 3-oxotetradecanoyl-CoA [endoplasmic reticulum membrane]

479. r_2161No1
   8.57339e-10 prot_P38286 [cytoplasm] + H+ [endoplasmic reticulum membrane] + 3-oxotetradecanoyl-CoA [endoplasmic reticulum membrane] + NADPH [endoplasmic reticulum membrane] → NADP(+) [endoplasmic reticulum membrane] + (S)-3-hydroxytetradecanoyl-CoA [endoplasmic reticulum membrane]

480. r_2168No1
   2.95508e-10 prot_P40857 [cytoplasm] + (S)-3-hydroxytetradecanoyl-CoA [endoplasmic reticulum membrane] → H2O [endoplasmic reticulum membrane] + trans-tetradec-2-enoyl-CoA [endoplasmic reticulum membrane]

481. r_2175No1
   2.13347e-06 prot_Q99190 [cytoplasm] + H+ [endoplasmic reticulum membrane] + NADPH [endoplasmic reticulum membrane] + trans-tetradec-2-enoyl-CoA [endoplasmic reticulum membrane] → myristoyl-CoA [endoplasmic reticulum membrane] + NADP(+) [endoplasmic reticulum membrane]

482. myristoyl-CoA transport, cytoplasm-ER membrane (reversible) (r_3516_REV)
   myristoyl-CoA [endoplasmic reticulum membrane] → myristoyl-CoA [cytoplasm]

483. fatty acyl-CoA transport via ABC system (C14:0) (r_2220)
   ATP [cytoplasm] + H2O [cytoplasm] + myristoyl-CoA [cytoplasm] → ADP [cytoplasm] + H+ [cytoplasm] + myristoyl-CoA [peroxisome] + phosphate [cytoplasm]
   Genes: PXA2 and PXA1

484. r_0848No1
   1.51791e-06 prot_P41903 [cytoplasm] + H2O [peroxisome] + myristoyl-CoA [peroxisome] → CoA [peroxisome] + H+ [peroxisome] + myristate [peroxisome]

485. fatty acid transport (reversible) (r_1772_REV)
   myristate [peroxisome] → myristate [cytoplasm]

486. fatty acid transport (r_1772)
   myristate [cytoplasm] → myristate [peroxisome]

487. r_0412No1
   0.00957854 prot_P39518 [extracellular] + ATP [peroxisome] + CoA [peroxisome] + myristate [peroxisome] → AMP [peroxisome] + diphosphate [peroxisome] + myristoyl-CoA [peroxisome]

488. r_0412_REVNo1
   0.000231481 prot_P39518 [extracellular] + AMP [peroxisome] + diphosphate [peroxisome] + myristoyl-CoA [peroxisome] → ATP [peroxisome] + CoA [peroxisome] + myristate [peroxisome]

489. myristate transport, cytoplasm-ER membrane (r_3509)
   myristate [cytoplasm] → myristate [endoplasmic reticulum membrane]

490. myristate transport, ER membrane-lipid particle (r_3682)
   myristate [endoplasmic reticulum membrane] → myristate [lipid particle]

491. myristate transport, ER membrane-lipid particle (reversible) (r_3682_REV)
   myristate [lipid particle] → myristate [endoplasmic reticulum membrane]

492. myristate transport, cytoplasm-ER membrane (reversible) (r_3509_REV)
   myristate [endoplasmic reticulum membrane] → myristate [cytoplasm]

493. myristate (n-C14:0) transport (reversible) (r_1777_REV)
   myristate [cytoplasm] → myristate [extracellular]

494. myristate (n-C14:0) transport (r_1777)
   myristate [extracellular] → myristate [cytoplasm]

495. arm_r_2195
   CoA [endoplasmic reticulum membrane] + ATP [endoplasmic reticulum membrane] + myristate [endoplasmic reticulum membrane] → pmet_r_2195 [cytoplasm]

496. r_2195No1
   pmet_r_2195 [cytoplasm] + 0.00957854 prot_P47912 [cytoplasm] → myristoyl-CoA [endoplasmic reticulum membrane] + AMP [endoplasmic reticulum membrane] + diphosphate [endoplasmic reticulum membrane]

497. r_2155No1
   2.01288e-05 prot_P39540 [cytoplasm] + malonyl-CoA [endoplasmic reticulum membrane] + H+ [endoplasmic reticulum membrane] + myristoyl-CoA [endoplasmic reticulum membrane] → CO2 [endoplasmic reticulum membrane] + CoA [endoplasmic reticulum membrane] + 3-oxopalmitoyl-CoA [endoplasmic reticulum membrane]

498. r_2162No1
   8.57339e-10 prot_P38286 [cytoplasm] + H+ [endoplasmic reticulum membrane] + 3-oxopalmitoyl-CoA [endoplasmic reticulum membrane] + NADPH [endoplasmic reticulum membrane] → NADP(+) [endoplasmic reticulum membrane] + (S)-3-hydroxypalmitoyl-CoA [endoplasmic reticulum membrane]

499. r_2169No1
   2.95508e-10 prot_P40857 [cytoplasm] + (S)-3-hydroxypalmitoyl-CoA [endoplasmic reticulum membrane] → H2O [endoplasmic reticulum membrane] + trans-hexadec-2-enoyl-CoA [endoplasmic reticulum membrane]

500. r_2176No1
   2.13347e-06 prot_Q99190 [cytoplasm] + H+ [endoplasmic reticulum membrane] + NADPH [endoplasmic reticulum membrane] + trans-hexadec-2-enoyl-CoA [endoplasmic reticulum membrane] → palmitoyl-CoA [endoplasmic reticulum membrane] + NADP(+) [endoplasmic reticulum membrane]

501. palmitoyl-CoA transport, cytoplasm-ER membrane (reversible) (r_3517_REV)
   palmitoyl-CoA [endoplasmic reticulum membrane] → palmitoyl-CoA [cytoplasm]

502. palmitoyl-CoA transport (r_1995)
   palmitoyl-CoA [cytoplasm] → palmitoyl-CoA [endoplasmic reticulum]

503. palmitoyl-CoA transport (reversible) (r_1995_REV)
   palmitoyl-CoA [endoplasmic reticulum] → palmitoyl-CoA [cytoplasm]

504. palmitoyl-CoA transport, cytoplasm-ER membrane (r_3517)
   palmitoyl-CoA [cytoplasm] → palmitoyl-CoA [endoplasmic reticulum membrane]

505. r_2156No1
   2.77778e-06 prot_P25358 [cytoplasm] + malonyl-CoA [endoplasmic reticulum membrane] + H+ [endoplasmic reticulum membrane] + palmitoyl-CoA [endoplasmic reticulum membrane] → CO2 [endoplasmic reticulum membrane] + CoA [endoplasmic reticulum membrane] + 3-oxooctadecanoyl-CoA [endoplasmic reticulum membrane]

506. r_2163No1
   8.57339e-10 prot_P38286 [cytoplasm] + H+ [endoplasmic reticulum membrane] + 3-oxooctadecanoyl-CoA [endoplasmic reticulum membrane] + NADPH [endoplasmic reticulum membrane] → NADP(+) [endoplasmic reticulum membrane] + 3-hydroxyoctadecanoyl-CoA [endoplasmic reticulum membrane]

507. r_2170No1
   2.95508e-10 prot_P40857 [cytoplasm] + 3-hydroxyoctadecanoyl-CoA [endoplasmic reticulum membrane] → H2O [endoplasmic reticulum membrane] + trans-octadec-2-enoyl-CoA [endoplasmic reticulum membrane]

508. r_2177No1
   2.13347e-06 prot_Q99190 [cytoplasm] + H+ [endoplasmic reticulum membrane] + NADPH [endoplasmic reticulum membrane] + trans-octadec-2-enoyl-CoA [endoplasmic reticulum membrane] → stearoyl-CoA [endoplasmic reticulum membrane] + NADP(+) [endoplasmic reticulum membrane]

509. stearoyl-CoA transport, cytoplasm-ER membrane (reversible) (r_3519_REV)
   stearoyl-CoA [endoplasmic reticulum membrane] → stearoyl-CoA [cytoplasm]

510. fatty acyl-CoA transport via ABC system (C18:0) (r_2223)
   ATP [cytoplasm] + H2O [cytoplasm] + stearoyl-CoA [cytoplasm] → ADP [cytoplasm] + H+ [cytoplasm] + phosphate [cytoplasm] + stearoyl-CoA [peroxisome]
   Genes: PXA2 and PXA1

511. r_0124No1
   3.56125e-06 prot_P13711 [cytoplasm] + oxygen [peroxisome] + stearoyl-CoA [peroxisome] → hydrogen peroxide [peroxisome] + trans-octadec-2-enoyl-CoA [peroxisome]

512. r_2252No1
   2.33035e-08 prot_Q02207 [cytoplasm] + H2O [peroxisome] + trans-octadec-2-enoyl-CoA [peroxisome] → 3-hydroxyoctadecanoyl-CoA [peroxisome]

513. r_2269No1
   2.33035e-08 prot_Q02207 [cytoplasm] + 3-hydroxyoctadecanoyl-CoA [peroxisome] + NAD [peroxisome] → 3-oxooctadecanoyl-CoA [peroxisome] + H+ [peroxisome] + NADH [peroxisome]

514. r_0100No1
   5.31124e-05 prot_P27796 [cytoplasm] + 3-oxooctadecanoyl-CoA [peroxisome] + CoA [peroxisome] → acetyl-CoA [peroxisome] + palmitoyl-CoA [peroxisome]

515. r_0847No1
   1.81554e-06 prot_P41903 [cytoplasm] + H2O [peroxisome] + palmitoyl-CoA [peroxisome] → CoA [peroxisome] + H+ [peroxisome] + palmitate [peroxisome]

516. r_0402No1
   0.00957854 prot_P39518 [extracellular] + ATP [peroxisome] + CoA [peroxisome] + palmitate [peroxisome] → AMP [peroxisome] + diphosphate [peroxisome] + palmitoyl-CoA [peroxisome]

517. r_0402_REVNo1
   0.000231481 prot_P39518 [extracellular] + AMP [peroxisome] + diphosphate [peroxisome] + palmitoyl-CoA [peroxisome] → ATP [peroxisome] + CoA [peroxisome] + palmitate [peroxisome]

518. r_0849No1
   2.29568e-06 prot_P41903 [cytoplasm] + H2O [peroxisome] + stearoyl-CoA [peroxisome] → CoA [peroxisome] + H+ [peroxisome] + stearate [peroxisome]

519. octadecanoate (n-C18:0) transport (reversible) (r_1236_REV)
   stearate [peroxisome] → stearate [cytoplasm]

520. octadecanoate (n-C18:0) transport (r_1236)
   stearate [cytoplasm] → stearate [peroxisome]

521. r_2207No1
   0.00957854 prot_P39518 [extracellular] + ATP [peroxisome] + CoA [peroxisome] + stearate [peroxisome] → AMP [peroxisome] + diphosphate [peroxisome] + stearoyl-CoA [peroxisome]

522. r_2207_REVNo1
   0.000231481 prot_P39518 [extracellular] + AMP [peroxisome] + diphosphate [peroxisome] + stearoyl-CoA [peroxisome] → ATP [peroxisome] + CoA [peroxisome] + stearate [peroxisome]

523. stearate transport, cytoplasm-ER membrane (r_3512)
   stearate [cytoplasm] → stearate [endoplasmic reticulum membrane]

524. stearate transport, cytoplasm-ER membrane (reversible) (r_3512_REV)
   stearate [endoplasmic reticulum membrane] → stearate [cytoplasm]

525. octadecanoate (n-C18:0) transport, cytoplasm-lipid particle (r_3573)
   stearate [cytoplasm] → stearate [lipid particle]

526. octadecanoate (n-C18:0) transport, cytoplasm-lipid particle (reversible) (r_3573_REV)
   stearate [lipid particle] → stearate [cytoplasm]

527. octadecanoate (n-C18:0) transport (reversible) (r_1981_REV)
   stearate [cytoplasm] → stearate [extracellular]

528. octadecanoate (n-C18:0) transport (r_1981)
   stearate [extracellular] → stearate [cytoplasm]

529. stearate transport, cell envelope-cytoplasm (reversible) (r_3610_REV)
   stearate [cytoplasm] → stearate [cell envelope]

530. stearate transport, cell envelope-cytoplasm (r_3610)
   stearate [cell envelope] → stearate [cytoplasm]

531. stearate transport, mitochondrial membrane-cytoplasm (reversible) (r_3679_REV)
   stearate [cytoplasm] → stearate [mitochondrial membrane]

532. stearate transport, mitochondrial membrane-cytoplasm (r_3679)
   stearate [mitochondrial membrane] → stearate [cytoplasm]

533. arm_r_2204
   CoA [lipid particle] + ATP [lipid particle] + stearate [lipid particle] → pmet_r_2204 [cytoplasm]

534. r_2204No1
   pmet_r_2204 [cytoplasm] + 0.00957854 prot_P47912 [cytoplasm] → diphosphate [lipid particle] + AMP [lipid particle] + stearoyl-CoA [lipid particle]

535. stearoyl-CoA transport, cytoplasm-lipid particle (reversible) (r_3579_REV)
   stearoyl-CoA [lipid particle] → stearoyl-CoA [cytoplasm]

536. stearoyl-CoA transport, cytoplasm-ER membrane (r_3519)
   stearoyl-CoA [cytoplasm] → stearoyl-CoA [endoplasmic reticulum membrane]

537. arm_r_2157
   malonyl-CoA [endoplasmic reticulum membrane] + H+ [endoplasmic reticulum membrane] + stearoyl-CoA [endoplasmic reticulum membrane] → pmet_r_2157 [cytoplasm]

538. r_2157No1
   pmet_r_2157 [cytoplasm] + 2.77778e-06 prot_P25358 [cytoplasm] → CO2 [endoplasmic reticulum membrane] + CoA [endoplasmic reticulum membrane] + 3-oxoicosanoyl-CoA [endoplasmic reticulum membrane]

539. r_2164No1
   8.57339e-10 prot_P38286 [cytoplasm] + H+ [endoplasmic reticulum membrane] + 3-oxoicosanoyl-CoA [endoplasmic reticulum membrane] + NADPH [endoplasmic reticulum membrane] → NADP(+) [endoplasmic reticulum membrane] + 3-hydroxyicosanoyl-CoA [endoplasmic reticulum membrane]

540. r_2171No1
   2.95508e-10 prot_P40857 [cytoplasm] + 3-hydroxyicosanoyl-CoA [endoplasmic reticulum membrane] → H2O [endoplasmic reticulum membrane] + trans-icos-2-enoyl-CoA [endoplasmic reticulum membrane]

541. r_2178No1
   2.13347e-06 prot_Q99190 [cytoplasm] + H+ [endoplasmic reticulum membrane] + NADPH [endoplasmic reticulum membrane] + trans-icos-2-enoyl-CoA [endoplasmic reticulum membrane] → icosanoyl-CoA [endoplasmic reticulum membrane] + NADP(+) [endoplasmic reticulum membrane]

542. icosanoyl-CoA transport, cytoplasm-ER membrane (reversible) (r_3521_REV)
   icosanoyl-CoA [endoplasmic reticulum membrane] → icosanoyl-CoA [cytoplasm]

543. fatty acyl-CoA transport via ABC system (C20:0) (r_2225)
   ATP [cytoplasm] + H2O [cytoplasm] + icosanoyl-CoA [cytoplasm] → ADP [cytoplasm] + H+ [cytoplasm] + phosphate [cytoplasm] + icosanoyl-CoA [peroxisome]
   Genes: PXA2 and PXA1

544. r_2239No1
   3.56125e-06 prot_P13711 [cytoplasm] + oxygen [peroxisome] + icosanoyl-CoA [peroxisome] → hydrogen peroxide [peroxisome] + trans-icos-2-enoyl-CoA [peroxisome]

545. r_2257No1
   2.33035e-08 prot_Q02207 [cytoplasm] + H2O [peroxisome] + trans-icos-2-enoyl-CoA [peroxisome] → (R)-3-hydroxyicosanoyl-CoA [peroxisome]

546. r_2274No1
   2.33035e-08 prot_Q02207 [cytoplasm] + NAD [peroxisome] + (R)-3-hydroxyicosanoyl-CoA [peroxisome] → H+ [peroxisome] + NADH [peroxisome] + 3-oxoicosanoyl-CoA [peroxisome]

547. r_2286No1
   5.31124e-05 prot_P27796 [cytoplasm] + CoA [peroxisome] + 3-oxoicosanoyl-CoA [peroxisome] → acetyl-CoA [peroxisome] + stearoyl-CoA [peroxisome]

548. icosanoyl-CoA transport, cytoplasm-ER membrane (r_3521)
   icosanoyl-CoA [cytoplasm] → icosanoyl-CoA [endoplasmic reticulum membrane]

549. arm_r_2158
   malonyl-CoA [endoplasmic reticulum membrane] + H+ [endoplasmic reticulum membrane] + icosanoyl-CoA [endoplasmic reticulum membrane] → pmet_r_2158 [cytoplasm]

550. r_2158No1
   pmet_r_2158 [cytoplasm] + 2.77778e-06 prot_P25358 [cytoplasm] → CO2 [endoplasmic reticulum membrane] + CoA [endoplasmic reticulum membrane] + 3-oxodocosanoyl-CoA [endoplasmic reticulum membrane]

551. r_2165No1
   8.57339e-10 prot_P38286 [cytoplasm] + H+ [endoplasmic reticulum membrane] + 3-oxodocosanoyl-CoA [endoplasmic reticulum membrane] + NADPH [endoplasmic reticulum membrane] → NADP(+) [endoplasmic reticulum membrane] + 3-hydroxydocosanoyl-CoA [endoplasmic reticulum membrane]

552. r_2172No1
   2.95508e-10 prot_P40857 [cytoplasm] + 3-hydroxydocosanoyl-CoA [endoplasmic reticulum membrane] → H2O [endoplasmic reticulum membrane] + trans-docos-2-enoyl-CoA [endoplasmic reticulum membrane]

553. r_2179No1
   2.13347e-06 prot_Q99190 [cytoplasm] + H+ [endoplasmic reticulum membrane] + NADPH [endoplasmic reticulum membrane] + trans-docos-2-enoyl-CoA [endoplasmic reticulum membrane] → docosanoyl-CoA [endoplasmic reticulum membrane] + NADP(+) [endoplasmic reticulum membrane]

554. docosanoyl-CoA transport, cytoplasm-ER membrane (reversible) (r_3522_REV)
   docosanoyl-CoA [endoplasmic reticulum membrane] → docosanoyl-CoA [cytoplasm]

555. fatty acyl-CoA transport via ABC system (C22:0) (r_2226)
   ATP [cytoplasm] + H2O [cytoplasm] + docosanoyl-CoA [cytoplasm] → ADP [cytoplasm] + H+ [cytoplasm] + phosphate [cytoplasm] + docosanoyl-CoA [peroxisome]
   Genes: PXA2 and PXA1

556. r_2240No1
   3.56125e-06 prot_P13711 [cytoplasm] + oxygen [peroxisome] + docosanoyl-CoA [peroxisome] → hydrogen peroxide [peroxisome] + trans-docos-2-enoyl-CoA [peroxisome]

557. r_2258No1
   2.33035e-08 prot_Q02207 [cytoplasm] + H2O [peroxisome] + trans-docos-2-enoyl-CoA [peroxisome] → (R)-3-hydroxydocosanoyl-CoA [peroxisome]

558. r_2275No1
   2.33035e-08 prot_Q02207 [cytoplasm] + NAD [peroxisome] + (R)-3-hydroxydocosanoyl-CoA [peroxisome] → H+ [peroxisome] + NADH [peroxisome] + 3-oxodocosanoyl-CoA [peroxisome]

559. r_2287No1
   5.31124e-05 prot_P27796 [cytoplasm] + CoA [peroxisome] + 3-oxodocosanoyl-CoA [peroxisome] → acetyl-CoA [peroxisome] + icosanoyl-CoA [peroxisome]

560. docosanoyl-CoA transport, cytoplasm-ER membrane (r_3522)
   docosanoyl-CoA [cytoplasm] → docosanoyl-CoA [endoplasmic reticulum membrane]

561. arm_r_2159
   malonyl-CoA [endoplasmic reticulum membrane] + H+ [endoplasmic reticulum membrane] + docosanoyl-CoA [endoplasmic reticulum membrane] → pmet_r_2159 [cytoplasm]

562. r_2159No1
   pmet_r_2159 [cytoplasm] + 2.77778e-06 prot_P25358 [cytoplasm] → CO2 [endoplasmic reticulum membrane] + CoA [endoplasmic reticulum membrane] + 3-oxotetracosanoyl-CoA [endoplasmic reticulum membrane]

563. r_2166No1
   8.57339e-10 prot_P38286 [cytoplasm] + H+ [endoplasmic reticulum membrane] + 3-oxotetracosanoyl-CoA [endoplasmic reticulum membrane] + NADPH [endoplasmic reticulum membrane] → NADP(+) [endoplasmic reticulum membrane] + 3-hydroxytetracosanoyl-CoA [endoplasmic reticulum membrane]

564. r_2173No1
   2.95508e-10 prot_P40857 [cytoplasm] + 3-hydroxytetracosanoyl-CoA [endoplasmic reticulum membrane] → H2O [endoplasmic reticulum membrane] + trans-tetracos-2-enoyl-CoA [endoplasmic reticulum membrane]

565. r_2180No1
   2.13347e-06 prot_Q99190 [cytoplasm] + H+ [endoplasmic reticulum membrane] + NADPH [endoplasmic reticulum membrane] + trans-tetracos-2-enoyl-CoA [endoplasmic reticulum membrane] → tetracosanoyl-CoA [endoplasmic reticulum membrane] + NADP(+) [endoplasmic reticulum membrane]

566. tetracosanoyl-CoA transport, cytoplasm-ER membrane (reversible) (r_3523_REV)
   tetracosanoyl-CoA [endoplasmic reticulum membrane] → tetracosanoyl-CoA [cytoplasm]

567. fatty acyl-CoA transport via ABC system (C24:0) (r_2227)
   ATP [cytoplasm] + H2O [cytoplasm] + tetracosanoyl-CoA [cytoplasm] → ADP [cytoplasm] + H+ [cytoplasm] + phosphate [cytoplasm] + tetracosanoyl-CoA [peroxisome]
   Genes: PXA2 and PXA1

568. r_2241No1
   3.56125e-06 prot_P13711 [cytoplasm] + oxygen [peroxisome] + tetracosanoyl-CoA [peroxisome] → hydrogen peroxide [peroxisome] + trans-tetracos-2-enoyl-CoA [peroxisome]

569. r_2259No1
   2.33035e-08 prot_Q02207 [cytoplasm] + H2O [peroxisome] + trans-tetracos-2-enoyl-CoA [peroxisome] → (R)-3-hydroxytetracosanoyl-CoA [peroxisome]

570. r_2276No1
   2.33035e-08 prot_Q02207 [cytoplasm] + NAD [peroxisome] + (R)-3-hydroxytetracosanoyl-CoA [peroxisome] → H+ [peroxisome] + NADH [peroxisome] + 3-oxotetracosanoyl-CoA [peroxisome]

571. r_2288No1
   5.31124e-05 prot_P27796 [cytoplasm] + CoA [peroxisome] + 3-oxotetracosanoyl-CoA [peroxisome] → acetyl-CoA [peroxisome] + docosanoyl-CoA [peroxisome]

572. tetracosanoyl-CoA transport (r_2063)
   tetracosanoyl-CoA [cytoplasm] → tetracosanoyl-CoA [endoplasmic reticulum]

573. tetracosanoyl-CoA transport (reversible) (r_2063_REV)
   tetracosanoyl-CoA [endoplasmic reticulum] → tetracosanoyl-CoA [cytoplasm]

574. tetracosanoyl-CoA transport, cytoplasm-ER membrane (r_3523)
   tetracosanoyl-CoA [cytoplasm] → tetracosanoyl-CoA [endoplasmic reticulum membrane]

575. r_2160No1
   2.77778e-06 prot_P40319 [cytoplasm] + malonyl-CoA [endoplasmic reticulum membrane] + H+ [endoplasmic reticulum membrane] + tetracosanoyl-CoA [endoplasmic reticulum membrane] → CO2 [endoplasmic reticulum membrane] + CoA [endoplasmic reticulum membrane] + 3-oxohexacosanoyl-CoA [endoplasmic reticulum membrane]

576. r_2167No1
   8.57339e-10 prot_P38286 [cytoplasm] + H+ [endoplasmic reticulum membrane] + 3-oxohexacosanoyl-CoA [endoplasmic reticulum membrane] + NADPH [endoplasmic reticulum membrane] → NADP(+) [endoplasmic reticulum membrane] + (S)-3-hydroxyhexacosanoyl-CoA [endoplasmic reticulum membrane]

577. r_2174No1
   2.95508e-10 prot_P40857 [cytoplasm] + (S)-3-hydroxyhexacosanoyl-CoA [endoplasmic reticulum membrane] → H2O [endoplasmic reticulum membrane] + trans-hexacos-2-enoyl-CoA [endoplasmic reticulum membrane]

578. r_2181No1
   2.13347e-06 prot_Q99190 [cytoplasm] + H+ [endoplasmic reticulum membrane] + NADPH [endoplasmic reticulum membrane] + trans-hexacos-2-enoyl-CoA [endoplasmic reticulum membrane] → NADP(+) [endoplasmic reticulum membrane] + hexacosanoyl-CoA [endoplasmic reticulum membrane]

579. hexacosanoyl-CoA transport, cytoplasm-ER membrane (reversible) (r_3524_REV)
   hexacosanoyl-CoA [endoplasmic reticulum membrane] → hexacosanoyl-CoA [cytoplasm]

580. fatty acyl-CoA transport via ABC system (C26:0) (r_2228)
   ATP [cytoplasm] + H2O [cytoplasm] + hexacosanoyl-CoA [cytoplasm] → ADP [cytoplasm] + H+ [cytoplasm] + hexacosanoyl-CoA [peroxisome] + phosphate [cytoplasm]
   Genes: PXA2 and PXA1

581. r_0122No1
   3.56125e-06 prot_P13711 [cytoplasm] + hexacosanoyl-CoA [peroxisome] + oxygen [peroxisome] → hydrogen peroxide [peroxisome] + trans-hexacos-2-enoyl-CoA [peroxisome]

582. r_2253No1
   2.33035e-08 prot_Q02207 [cytoplasm] + H2O [peroxisome] + trans-hexacos-2-enoyl-CoA [peroxisome] → (S)-3-hydroxyhexacosanoyl-CoA [peroxisome]

583. r_2270No1
   2.33035e-08 prot_Q02207 [cytoplasm] + (S)-3-hydroxyhexacosanoyl-CoA [peroxisome] + NAD [peroxisome] → 3-oxohexacosanoyl-CoA [peroxisome] + H+ [peroxisome] + NADH [peroxisome]

584. r_0101No1
   5.31124e-05 prot_P27796 [cytoplasm] + 3-oxohexacosanoyl-CoA [peroxisome] + CoA [peroxisome] → acetyl-CoA [peroxisome] + tetracosanoyl-CoA [peroxisome]

585. hexacosanoyl-CoA transport (r_1833)
   hexacosanoyl-CoA [cytoplasm] → hexacosanoyl-CoA [endoplasmic reticulum]

586. hexacosanoyl-CoA transport (reversible) (r_1833_REV)
   hexacosanoyl-CoA [endoplasmic reticulum] → hexacosanoyl-CoA [cytoplasm]

587. hexacosanoyl-CoA transport, cytoplasm-ER membrane (r_3524)
   hexacosanoyl-CoA [cytoplasm] → hexacosanoyl-CoA [endoplasmic reticulum membrane]

588. hexacosanoyl-CoA transport, lipid particle-cytoplasm (reversible) (r_3600_REV)
   hexacosanoyl-CoA [cytoplasm] → hexacosanoyl-CoA [lipid particle]

589. hexacosanoyl-CoA transport, lipid particle-cytoplasm (r_3600)
   hexacosanoyl-CoA [lipid particle] → hexacosanoyl-CoA [cytoplasm]

590. hexacosanoyl-CoA transport, cell envelope-cytoplasm (reversible) (r_3615_REV)
   hexacosanoyl-CoA [cytoplasm] → hexacosanoyl-CoA [cell envelope]

591. hexacosanoyl-CoA transport, cell envelope-cytoplasm (r_3615)
   hexacosanoyl-CoA [cell envelope] → hexacosanoyl-CoA [cytoplasm]

592. r_2212_REVNo1
   0.000231481 prot_P39002 [cytoplasm] + AMP [cell envelope] + diphosphate [cell envelope] + hexacosanoyl-CoA [cell envelope] → ATP [cell envelope] + CoA [cell envelope] + cerotic acid [cell envelope]

593. cerotic acid transport, cell envelope-ER membrane (r_3902)
   cerotic acid [cell envelope] → cerotic acid [endoplasmic reticulum membrane]

594. cerotic acid transport, ER membrane-lipid particle (r_3684)
   cerotic acid [endoplasmic reticulum membrane] → cerotic acid [lipid particle]

595. cerotic acid transport, ER membrane-lipid particle (reversible) (r_3684_REV)
   cerotic acid [lipid particle] → cerotic acid [endoplasmic reticulum membrane]

596. cerotic acid transport, ER membrane-ER (r_3938)
   cerotic acid [endoplasmic reticulum membrane] → cerotic acid [endoplasmic reticulum]

597. cerotic acid transport, ER membrane-ER (reversible) (r_3938_REV)
   cerotic acid [endoplasmic reticulum] → cerotic acid [endoplasmic reticulum membrane]

598. cerotic acid transport, cell envelope-ER membrane (reversible) (r_3902_REV)
   cerotic acid [endoplasmic reticulum membrane] → cerotic acid [cell envelope]

599. r_2212No1
   0.00957854 prot_P39002 [cytoplasm] + ATP [cell envelope] + CoA [cell envelope] + cerotic acid [cell envelope] → AMP [cell envelope] + diphosphate [cell envelope] + hexacosanoyl-CoA [cell envelope]

600. r_0341No1
   1.72533e-06 prot_Q02896 [cytoplasm] + cerotic acid [endoplasmic reticulum] + sphinganine [endoplasmic reticulum] → ceramide-1 (C26) [endoplasmic reticulum]

601. ceramide transport (reversible) (r_1679_REV)
   ceramide-1 (C26) [endoplasmic reticulum] → ceramide-1 (C26) [golgi]

602. ceramide transport (r_1679)
   ceramide-1 (C26) [golgi] → ceramide-1 (C26) [endoplasmic reticulum]

603. r_0261No1
   3.08642e-07 prot_P38992 [cell envelope] + ceramide-1 (C26) [endoplasmic reticulum] + H+ [endoplasmic reticulum] + NADPH [endoplasmic reticulum] + oxygen [endoplasmic reticulum] → ceramide-2 (C26) [endoplasmic reticulum] + H2O [endoplasmic reticulum] + NADP(+) [endoplasmic reticulum]

604. ceramide transport (reversible) (r_1680_REV)
   ceramide-2 (C26) [endoplasmic reticulum] → ceramide-2 (C26) [golgi]

605. ceramide transport (r_1680)
   ceramide-2 (C26) [golgi] → ceramide-2 (C26) [endoplasmic reticulum]

606. r_0268No1
   3.08642e-07 prot_Q03529 [cell envelope] + ceramide-2 (C26) [endoplasmic reticulum] + H+ [endoplasmic reticulum] + NADPH [endoplasmic reticulum] + oxygen [endoplasmic reticulum] → ceramide-3 (C26) [endoplasmic reticulum] + H2O [endoplasmic reticulum] + NADP(+) [endoplasmic reticulum]

607. ceramide-3 (Phytosphingosine:n-C26:0OH) transport (r_1124)
   ceramide-3 (C26) [endoplasmic reticulum] → ceramide-3 (C26) [golgi]

608. ceramide-3 (Phytosphingosine:n-C26:0OH) transport (reversible) (r_1124_REV)
   ceramide-3 (C26) [golgi] → ceramide-3 (C26) [endoplasmic reticulum]

609. r_0270No1
   3.08642e-07 prot_Q03529 [cell envelope] + ceramide-3 (C26) [endoplasmic reticulum] + H+ [endoplasmic reticulum] + NADPH [endoplasmic reticulum] + oxygen [endoplasmic reticulum] → ceramide-4 (C26) [endoplasmic reticulum] + H2O [endoplasmic reticulum] + NADP(+) [endoplasmic reticulum]

610. ceramide transport (reversible) (r_1681_REV)
   ceramide-4 (C26) [endoplasmic reticulum] → ceramide-4 (C26) [golgi]

611. ceramide transport (r_1681)
   ceramide-4 (C26) [golgi] → ceramide-4 (C26) [endoplasmic reticulum]

612. r_3500No1
   2.81436e-07 prot_P36107 [cytoplasm] + 2.81436e-07 prot_Q06346 [cytoplasm] + ceramide-4 (C26) [golgi] + 1-phosphatidyl-1D-myo-inositol (1-16:0, 2-16:1) [golgi membrane] → inositol-P-ceramide D (C26) [golgi] + diglyceride (1-16:0, 2-16:1) [golgi membrane]

613. IPC transport (r_1860)
   inositol-P-ceramide D (C26) [golgi] → inositol-P-ceramide D (C26) [endoplasmic reticulum]

614. IPC transport (reversible) (r_1860_REV)
   inositol-P-ceramide D (C26) [endoplasmic reticulum] → inositol-P-ceramide D (C26) [golgi]

615. arm_r_0756
   GDP-alpha-D-mannose [golgi] + inositol-P-ceramide D (C26) [golgi] → pmet_r_0756 [cytoplasm]

616. r_0756No1
   pmet_r_0756 [cytoplasm] + 0.00298686 prot_P35206 [cytoplasm] + 0.00298686 prot_P38287 [cytoplasm] → GDP [golgi] + mannosylinositol phosphorylceramide D (C26) [golgi]

617. MIPC transport (r_1946)
   mannosylinositol phosphorylceramide D (C26) [golgi] → mannosylinositol phosphorylceramide D (C26) [endoplasmic reticulum]

618. MIPC transport (reversible) (r_1946_REV)
   mannosylinositol phosphorylceramide D (C26) [endoplasmic reticulum] → mannosylinositol phosphorylceramide D (C26) [golgi]

619. r_3420No1
   2.81436e-07 prot_P38954 [cytoplasm] + mannosylinositol phosphorylceramide D (C26) [golgi] + 1-phosphatidyl-1D-myo-inositol (1-16:0, 2-16:1) [golgi membrane] → inositol phosphomannosylinositol phosphoceramide D (C26) [golgi] + diglyceride (1-16:0, 2-16:1) [golgi membrane]

620. M(IP)2C transport (r_1929)
   inositol phosphomannosylinositol phosphoceramide D (C26) [golgi] → inositol phosphomannosylinositol phosphoceramide D (C26) [endoplasmic reticulum]

621. M(IP)2C transport (reversible) (r_1929_REV)
   inositol phosphomannosylinositol phosphoceramide D (C26) [endoplasmic reticulum] → inositol phosphomannosylinositol phosphoceramide D (C26) [golgi]

622. r_0615No1
   6.31313e-08 prot_P40015 [cytoplasm] + H2O [endoplasmic reticulum] + inositol phosphomannosylinositol phosphoceramide D (C26) [endoplasmic reticulum] → ceramide-4 (C26) [endoplasmic reticulum] + mannose-(1D-myo-inositol 1-phosphate)2 [endoplasmic reticulum]

623. diglyceride (1-16:0, 2-16:1) transport, ER membrane-Golgi membrane (reversible) (r_3789_REV)
   diglyceride (1-16:0, 2-16:1) [golgi membrane] → diglyceride (1-16:0, 2-16:1) [endoplasmic reticulum membrane]

624. diglyceride (1-16:0, 2-16:1) transport, ER membrane-Golgi membrane (r_3789)
   diglyceride (1-16:0, 2-16:1) [endoplasmic reticulum membrane] → diglyceride (1-16:0, 2-16:1) [golgi membrane]

625. diglyceride (1-16:0, 2-16:1) transport, cytoplasm-ER membrane (reversible) (r_3554_REV)
   diglyceride (1-16:0, 2-16:1) [endoplasmic reticulum membrane] → diglyceride (1-16:0, 2-16:1) [cytoplasm]

626. diglyceride (1-16:0, 2-16:1) transport, cytoplasm-ER membrane (r_3554)
   diglyceride (1-16:0, 2-16:1) [cytoplasm] → diglyceride (1-16:0, 2-16:1) [endoplasmic reticulum membrane]

627. arm_r_2368
   palmitoyl-CoA [endoplasmic reticulum membrane] + diglyceride (1-16:0, 2-16:1) [endoplasmic reticulum membrane] → pmet_r_2368 [cytoplasm]

628. r_2368No1
   pmet_r_2368 [cytoplasm] + 0.000241546 prot_P25628 [cytoplasm] → CoA [endoplasmic reticulum membrane] + triglyceride (1-16:0, 2-16:1, 3-16:0) [endoplasmic reticulum membrane]

629. TAG (1-16:0, 2-16:1, 3-16:0) transport, ER membrane-lipid particle (r_3685)
   triglyceride (1-16:0, 2-16:1, 3-16:0) [endoplasmic reticulum membrane] → triglyceride (1-16:0, 2-16:1, 3-16:0) [lipid particle]

630. TAG (1-16:0, 2-16:1, 3-16:0) transport, ER membrane-lipid particle (reversible) (r_3685_REV)
   triglyceride (1-16:0, 2-16:1, 3-16:0) [lipid particle] → triglyceride (1-16:0, 2-16:1, 3-16:0) [endoplasmic reticulum membrane]

631. arm_r_3264
   triglyceride (1-16:0, 2-16:1, 3-16:0) [lipid particle] + H2O [lipid particle] → pmet_r_3264 [cytoplasm]

632. r_3264No1
   pmet_r_3264 [cytoplasm] + 5.17277e-08 prot_P38139 [cytoplasm] → H+ [lipid particle] + palmitate [lipid particle] + diglyceride (1-16:0, 2-16:1) [lipid particle]

633. diglyceride (1-16:0, 2-16:1) transport, cytoplasm-lipid particle (reversible) (r_3588_REV)
   diglyceride (1-16:0, 2-16:1) [lipid particle] → diglyceride (1-16:0, 2-16:1) [cytoplasm]

634. diglyceride (1-16:0, 2-16:1) transport, cytoplasm-lipid particle (r_3588)
   diglyceride (1-16:0, 2-16:1) [cytoplasm] → diglyceride (1-16:0, 2-16:1) [lipid particle]

635. r_2400No1
   0.000241546 prot_Q08650 [cytoplasm] + palmitoyl-CoA [lipid particle] + diglyceride (1-16:0, 2-16:1) [lipid particle] → CoA [lipid particle] + triglyceride (1-16:0, 2-16:1, 3-16:0) [lipid particle]

636. r_2408No1
   2.01288e-05 prot_Q08650 [cytoplasm] + palmitoleoyl-CoA [lipid particle] + diglyceride (1-16:0, 2-16:1) [lipid particle] → CoA [lipid particle] + triglyceride (1-16:0, 2-16:1, 3-16:1) [lipid particle]

637. TAG (1-16:0, 2-16:1, 3-16:1) transport, ER membrane-lipid particle (reversible) (r_3686_REV)
   triglyceride (1-16:0, 2-16:1, 3-16:1) [lipid particle] → triglyceride (1-16:0, 2-16:1, 3-16:1) [endoplasmic reticulum membrane]

638. TAG (1-16:0, 2-16:1, 3-16:1) transport, ER membrane-lipid particle (r_3686)
   triglyceride (1-16:0, 2-16:1, 3-16:1) [endoplasmic reticulum membrane] → triglyceride (1-16:0, 2-16:1, 3-16:1) [lipid particle]

639. arm_r_3265
   triglyceride (1-16:0, 2-16:1, 3-16:1) [lipid particle] + H2O [lipid particle] → pmet_r_3265 [cytoplasm]

640. r_3265No1
   pmet_r_3265 [cytoplasm] + 5.17277e-08 prot_P38139 [cytoplasm] → H+ [lipid particle] + palmitoleate [lipid particle] + diglyceride (1-16:0, 2-16:1) [lipid particle]

641. r_2416No1
   0.00334672 prot_Q08650 [cytoplasm] + stearoyl-CoA [lipid particle] + diglyceride (1-16:0, 2-16:1) [lipid particle] → CoA [lipid particle] + triglyceride (1-16:0, 2-16:1, 3-18:0) [lipid particle]

642. TAG (1-16:0, 2-16:1, 3-18:0) transport, ER membrane-lipid particle (reversible) (r_3687_REV)
   triglyceride (1-16:0, 2-16:1, 3-18:0) [lipid particle] → triglyceride (1-16:0, 2-16:1, 3-18:0) [endoplasmic reticulum membrane]

643. TAG (1-16:0, 2-16:1, 3-18:0) transport, ER membrane-lipid particle (r_3687)
   triglyceride (1-16:0, 2-16:1, 3-18:0) [endoplasmic reticulum membrane] → triglyceride (1-16:0, 2-16:1, 3-18:0) [lipid particle]

644. arm_r_3266
   triglyceride (1-16:0, 2-16:1, 3-18:0) [lipid particle] + H2O [lipid particle] → pmet_r_3266 [cytoplasm]

645. r_3266No1
   pmet_r_3266 [cytoplasm] + 5.17277e-08 prot_P38139 [cytoplasm] → H+ [lipid particle] + stearate [lipid particle] + diglyceride (1-16:0, 2-16:1) [lipid particle]

646. r_2424No1
   2.01288e-05 prot_Q08650 [cytoplasm] + oleoyl-CoA [lipid particle] + diglyceride (1-16:0, 2-16:1) [lipid particle] → CoA [lipid particle] + triglyceride (1-16:0, 2-16:1, 3-18:1) [lipid particle]

647. TAG (1-16:0, 2-16:1, 3-18:1) transport, ER membrane-lipid particle (reversible) (r_3688_REV)
   triglyceride (1-16:0, 2-16:1, 3-18:1) [lipid particle] → triglyceride (1-16:0, 2-16:1, 3-18:1) [endoplasmic reticulum membrane]

648. TAG (1-16:0, 2-16:1, 3-18:1) transport, ER membrane-lipid particle (r_3688)
   triglyceride (1-16:0, 2-16:1, 3-18:1) [endoplasmic reticulum membrane] → triglyceride (1-16:0, 2-16:1, 3-18:1) [lipid particle]

649. arm_r_3267
   triglyceride (1-16:0, 2-16:1, 3-18:1) [lipid particle] + H2O [lipid particle] → pmet_r_3267 [cytoplasm]

650. r_3267No1
   pmet_r_3267 [cytoplasm] + 5.17277e-08 prot_P38139 [cytoplasm] → H+ [lipid particle] + oleate [lipid particle] + diglyceride (1-16:0, 2-16:1) [lipid particle]

651. octadecenoate (n-C18:1) transport, cytoplasm-lipid particle (reversible) (r_3574_REV)
   oleate [lipid particle] → oleate [cytoplasm]

652. oleate transport, cytoplasm-ER membrane (r_3513)
   oleate [cytoplasm] → oleate [endoplasmic reticulum membrane]

653. oleate transport, cytoplasm-ER membrane (reversible) (r_3513_REV)
   oleate [endoplasmic reticulum membrane] → oleate [cytoplasm]

654. octadecenoate (n-C18:1) transport, cytoplasm-lipid particle (r_3574)
   oleate [cytoplasm] → oleate [lipid particle]

655. arm_r_2205
   CoA [lipid particle] + ATP [lipid particle] + oleate [lipid particle] → pmet_r_2205 [cytoplasm]

656. r_2205No1
   pmet_r_2205 [cytoplasm] + 0.00957854 prot_P47912 [cytoplasm] → diphosphate [lipid particle] + AMP [lipid particle] + oleoyl-CoA [lipid particle]

657. oleoyl-CoA transport, cytoplasm-lipid particle (reversible) (r_3580_REV)
   oleoyl-CoA [lipid particle] → oleoyl-CoA [cytoplasm]

658. oleoyl-CoA transport, cytoplasm-ER membrane (r_3520)
   oleoyl-CoA [cytoplasm] → oleoyl-CoA [endoplasmic reticulum membrane]

659. r_0126No1
   2.01288e-05 prot_P25628 [cytoplasm] + oleoyl-CoA [endoplasmic reticulum membrane] + episterol [endoplasmic reticulum membrane] → CoA [endoplasmic reticulum membrane] + episteryl oleate [endoplasmic reticulum membrane]

660. episteryl oleate transport, ER membrane-lipid particle (r_3724)
   episteryl oleate [endoplasmic reticulum membrane] → episteryl oleate [lipid particle]

661. episteryl oleate transport, ER membrane-lipid particle (reversible) (r_3724_REV)
   episteryl oleate [lipid particle] → episteryl oleate [endoplasmic reticulum membrane]

662. r_0126_REVNo1
   5.31124e-05 prot_P25628 [cytoplasm] + CoA [endoplasmic reticulum membrane] + episteryl oleate [endoplasmic reticulum membrane] → oleoyl-CoA [endoplasmic reticulum membrane] + episterol [endoplasmic reticulum membrane]

663. arm_r_0127
   oleoyl-CoA [endoplasmic reticulum membrane] + ergosterol [endoplasmic reticulum membrane] → pmet_r_0127 [cytoplasm]

664. r_0127No1
   pmet_r_0127 [cytoplasm] + 2.01288e-05 prot_P25628 [cytoplasm] → CoA [endoplasmic reticulum membrane] + ergosteryl oleate [endoplasmic reticulum membrane]